filtered-Reactions.tbl (DriesClose/Validation-PaRMMoSaHN): genome-scale metabolic model of an organism or community that the file does not name (continued)
- D-arabinose degradation I: 3, 2
- 4-deoxy-L-threo-hex-4-enopyranuronate degradation: 3, 2
- D-fructuronate degradation: 3, 2
- 3,6-anhydro-alpha-L-galactopyranose degradation: 3, 2
- maltose degradation: 3, 2
- stellatic acid biosynthesis: 3, 1
- L-idonate degradation: 3, 2
- PYR-TO-BUT-NADPH: 3, 1
- trehalose degradation IV: 3, 2
- cyanide detoxification I: 3, 2
- cyanide degradation: 3, 2
- phosphopantothenate biosynthesis II: 3, 1
- 1,4-dichlorobenzene degradation: 3, 1
- gamma-hexachlorocyclohexane degradation: 3, 1
- resorcinol degradation: 3, 1
- pentachlorophenol degradation: 3, 1
- 4-nitrophenol degradation II: 3, 1
- 4-sulfocatechol degradation: 3, 1
- 3,5-dichlorocatechol degradation: 3, 1
- 4-chlorocatechol degradation: 3, 1
- 3-chlorocatechol degradation I (ortho): 3, 1
- 4,5-dichlorocatechol degradation: 3, 1
- 3,4,6-trichlorocatechol degradation: 3, 1
- chlorosalicylate degradation: 3, 1
- 2,4,6-trichlorophenol degradation: 3, 1
- 3-chlorocatechol degradation II (ortho): 3, 1
- 2,4,5-trichlorophenoxyacetate degradation: 3, 1
- 4-aminophenol degradation: 3, 1
- gamma-resorcylate degradation II: 3, 1
- gamma-resorcylate degradation I: 3, 1
- L-arginine degradation IX (arginine:pyruvate transaminase pathway): 3, 4
- siroheme biosynthesis: 3, 2
- factor 430 biosynthesis: 3, 2
- coenzyme A biosynthesis III (archaea): 3, 1
- adenosylcobinamide-GDP biosynthesis from cobyrinate a,c-diamide: 3, 2
- kojibiose degradation: 3, 2
- thioredoxin pathway: 3, 1
- 3-hydroxypropanoate cycle: 3, 3
- glyoxylate assimilation: 3, 3
- PWY-8189: 3, 2
- PWY-8275: 3, 2
- glutathione-glutaredoxin redox reactions: 3, 1
- L-cysteine biosynthesis VII (from S-sulfo-L-cysteine): 3, 1
- oleandomycin activation/inactivation: 2, 11
- arsenate detoxification I: 2, 14
- PI-ABC-TRANS: 2, 14
- NA-F0F1ATPSYN: 2, 11
- coenzyme A biosynthesis II (eukaryotic): 2, 2
- polyphosphate metabolism: 2, 1
- flavin biosynthesis IV (mammalian): 2, 1
- ethylene biosynthesis I (plants): 2, 1
- L-methionine degradation I (to L-homocysteine): 2, 1
- S-adenosyl-L-methionine cycle II: 2, 1
- 2'-deoxymugineic acid phytosiderophore biosynthesis: 2, 1
- S-adenosyl-L-methionine salvage I: 2, 1
- S-adenosyl-L-methionine biosynthesis: 2, 1
- PWY-6151-GS: 2, 1
- spermine biosynthesis: 2, 2
- L-lactaldehyde degradation (aerobic): 2, 1
- lactate biosynthesis (archaea): 2, 1
- L-rhamnose degradation II: 2, 1
- chitin degradation to ethanol: 2, 3
- L-malate degradation II: 2, 3
- acetate and ATP formation from acetyl-CoA I: 2, 2
- sulfoacetaldehyde degradation I: 2, 2
- pyruvate fermentation to acetate II: 2, 2
- sulfolactate degradation II: 2, 2
- polyhydroxybutanoate biosynthesis: 2, 2
- mevalonate pathway II (archaea): 2, 2
- ketolysis: 2, 2
- isoprene biosynthesis II (engineered): 2, 2
- mevalonate pathway III (archaea): 2, 2
- 2-deoxy-D-ribose degradation II: 2, 2
- mevalonate pathway IV (archaea): 2, 2
- mevalonate pathway I: 2, 2
- L-alanine degradation II (to D-lactate): 2, 3
- L-glutamate biosynthesis II: 2, 4
- L-glutamate degradation X: 2, 4
- ammonia assimilation cycle III: 2, 2
- L-glutamine degradation I: 2, 2
- L-glutamate biosynthesis I: 2, 2
- D-galactarate degradation II: 2, 3
- L-arabinose degradation III: 2, 4
- D-xylose degradation III: 2, 4
- D-xylose degradation V: 2, 4
- L-lysine biosynthesis IV: 2, 3
- coenzyme B biosynthesis: 2, 3
- L-lysine biosynthesis V: 2, 3
- dZTP biosynthesis: 2, 1
- 6-hydroxymethyl-dihydropterin diphosphate biosynthesis III (Chlamydia): 2, 1
- dissimilatory sulfate reduction I (to hydrogen sufide)): 2, 3
- sulfite oxidation III: 2, 3
- assimilatory sulfate reduction III: 2, 3
- selenate reduction: 2, 3
- assimilatory sulfate reduction II: 2, 3
- UTP and CTP dephosphorylation II: 2, 1
- UTP and CTP dephosphorylation I: 2, 1
- S-methyl-L-methionine cycle: 2, 1
- (S)-reticuline biosynthesis I: 2, 2
- rosmarinic acid biosynthesis I: 2, 2
- L-tyrosine degradation II: 2, 2
- indole-3-acetate biosynthesis II: 2, 2
- 4-hydroxyphenylpyruvate biosynthesis: 2, 2
- L-tyrosine degradation IV (to 4-methylphenol): 2, 2
- atromentin biosynthesis: 2, 2
- L-tyrosine degradation I: 2, 2
- L-tyrosine biosynthesis I: 2, 2
- L-histidine degradation V: 2, 2
- pyruvate fermentation to lactate: 2, 2
- 1,2-dichloroethane degradation: 2, 1
- 4-hydroxyphenylacetate degradation: 2, 1
- mannitol degradation I: 2, 1
- mannitol cycle: 2, 1
- chitin degradation I (archaea): 2, 1
- D-mannose degradation I: 2, 1
- mannitol biosynthesis: 2, 1
- PWY3O-1743: 2, 1
- CDP-diacylglycerol biosynthesis II: 2, 1
- CDP-diacylglycerol biosynthesis I: 2, 1
- CDP-diacylglycerol biosynthesis III: 2, 1
- beta-alanine degradation II: 2, 1
- L-threonine degradation I: 2, 4
- pyruvate fermentation to propanoate I: 2, 3
- glycine biosynthesis I: 2, 1
- glycine betaine degradation II (mammalian): 2, 1
- glycine betaine degradation I: 2, 1
- glycine betaine degradation III: 2, 1
- acridone alkaloid biosynthesis: 2, 2
- 4-hydroxy-2(1H)-quinolone biosynthesis: 2, 2
- PRPP biosynthesis: 2, 1
- galactitol degradation: 2, 3
- nitric oxide biosynthesis II (mammals): 2, 2
- canavanine biosynthesis: 2, 2
- inosine-5'-phosphate biosynthesis III: 2, 2
- adenosine nucleotides degradation I: 2, 0
- formaldehyde oxidation VII (THF pathway): 2, 1
- 4-hydroxymandelate degradation: 2, 1
- 4-hydroxybenzoate biosynthesis IV (plants): 2, 1
- S-methyl-5'-thioadenosine degradation II: 2, 1
- 5'-deoxyadenosine degradation I: 2, 1
- Rapoport-Luebering glycolytic shunt: 2, 2
- alginate degradation: 2, 1
- tetrahydrofolate biosynthesis II: 2, 1
- tetrahydrofolate salvage from 5,10-methenyltetrahydrofolate: 2, 2
- trans, trans-farnesyl diphosphate biosynthesis: 2, 1
- all-trans-farnesol biosynthesis: 2, 1
- bisabolene biosynthesis (engineered): 2, 1
- L-tyrosine biosynthesis II: 2, 3
- L-phenylalanine biosynthesis II: 2, 3
- L-tyrosine biosynthesis III: 2, 3
- L-carnitine biosynthesis: 2, 2
- THRBIOSYN-GS: 2, 3
- pyridoxal 5'-phosphate biosynthesis I: 2, 3
- pyrimidine ribonucleosides degradation: 2, 1
- methyl phomopsenoate biosynthesis: 2, 1
- Entner-Doudoroff shunt: 2, 2
- retinoate biosynthesis I: 2, 1
- L-lysine degradation III: 2, 3
- L-lysine degradation IV: 2, 3
- dipicolinate biosynthesis: 2, 4
- dTDP-D-forosamine biosynthesis: 2, 2
- dTDP-3-acetamido-alpha-D-fucose biosynthesis: 2, 2
- dTDP-D-olivose, dTDP-D-oliose and dTDP-D-mycarose biosynthesis: 2, 2
- dTDP-L-olivose biosynthesis: 2, 2
- dTDP-L-mycarose biosynthesis: 2, 2
- dTDP-L-megosamine biosynthesis: 2, 2
- dTDP-4-O-demethyl-beta-L-noviose biosynthesis: 2, 2
- dTDP-D-beta-fucofuranose biosynthesis: 2, 2
- dTDP-N-acetylthomosamine biosynthesis: 2, 2
- dTDP-3-acetamido-3,6-dideoxy-alpha-D-glucose biosynthesis: 2, 2
- dTDP-6-deoxy-alpha-D-allose biosynthesis: 2, 2
- dTDP-alpha-D-mycaminose biosynthesis: 2, 2
- dTDP-beta-L-4-epi-vancosamine biosynthesis: 2, 2
- dTDP-beta-L-digitoxose biosynthesis: 2, 2
- dTDP-D-ravidosamine and dTDP-4-acetyl-D-ravidosamine biosynthesis: 2, 2
- dTDP-L-daunosamine biosynthesis: 2, 2
- dTDP-sibirosamine biosynthesis: 2, 2
- glycerol degradation III: 2, 3
- glycine betaine biosynthesis I (Gram-negative bacteria): 2, 1
- choline degradation I: 2, 1
- glycine betaine biosynthesis III (plants): 2, 1
- glycine betaine biosynthesis II (Gram-positive bacteria): 2, 1
- beta-alanine biosynthesis I: 2, 1
- beta-alanine biosynthesis IV: 2, 1
- dimethylsulfoniopropanoate biosynthesis I (Wollastonia): 2, 1
- dimethylsulfoniopropanoate biosynthesis II (Spartina): 2, 1
- L-arginine degradation VIII (arginine oxidase pathway): 2, 2
- biotin biosynthesis from 8-amino-7-oxononanoate I: 2, 2
- 4-nitrotoluene degradation II: 2, 1
- 4-chloronitrobenzene degradation: 2, 1
- 2-amino-3-carboxymuconate semialdehyde degradation to glutaryl-CoA: 2, 1
- 2-amino-3-carboxymuconate semialdehyde degradation to 2-hydroxypentadienoate: 2, 1
- 2-aminophenol degradation: 2, 1
- anthranilate degradation II (aerobic): 2, 1
- adenosylcobalamin biosynthesis from adenosylcobinamide-GDP I: 2, 1
- adeninyl adenosylcobamide biosynthesis from adenosylcobinamide-GDP: 2, 1
- 2-methyladeninyl adenosylcobamide biosynthesis from adenosylcobinamide-GDP: 2, 1
- 5-methoxy-6-methylbenzimidazolyl adenosylcobamide biosynthesis from adenosylcobinamide-GDP: 2, 1
- 5-methoxybenzimidazolyl adenosylcobamide biosynthesis from adenosylcobinamide-GDP: 2, 1
- 5-methylbenzimidazolyl adenosylcobamide biosynthesis from adenosylcobinamide-GDP: 2, 1
- 5-hydroxybenzimidazolyl adenosylcobamide biosynthesis from adenosylcobinamide-GDP: 2, 1
- benzimidazolyl adenosylcobamide biosynthesis from adenosylcobinamide-GDP: 2, 1
- phytosterol biosynthesis (plants): 2, 1
- ergosterol biosynthesis I: 2, 1
- 24-epi-campesterol, fucosterol, and clionasterol biosynthesis (diatoms): 2, 1
- CMP-N-acetylneuraminate biosynthesis I (eukaryotes): 2, 1
- 4-coumarate degradation (anaerobic): 2, 1
- vanillin and vanillate degradation I: 2, 1
- vanillin and vanillate degradation II: 2, 1
- 4-coumarate degradation (aerobic): 2, 1
- trans-caffeate degradation (aerobic): 2, 1
- bacterial bioluminescence: 2, 1
- adenosylcobinamideGDP salvage from cobinamide II: 2, 1
- candicidin biosynthesis: 2, 1
- galactolipid biosynthesis I: 2, 3
- nitrogen fixation I (ferredoxin): 2, 4
- carbon tetrachloride degradation II: 2, 2
- hydrogen production VI: 2, 2
- 4-amino-2-methyl-5-diphosphomethylpyrimidine biosynthesis: 2, 1
- glycolate and glyoxylate degradation II: 2, 1
- glycolate and glyoxylate degradation III: 2, 1
- coenzyme B/coenzyme M regeneration I (methanophenazine-dependent): 2, 1
- L-alanine biosynthesis III: 2, 3
- molybdopterin biosynthesis: 2, 3
- [2Fe-2S] iron-sulfur cluster biosynthesis: 2, 3
- tRNA-uridine 2-thiolation and selenation (bacteria): 2, 3
- bis(guanylyl molybdopterin) cofactor sulfurylation: 2, 3
- cytidylyl molybdenum cofactor sulfurylation: 2, 3
- LDH-ETF-PWY: 2, 3
- alkylnitronates degradation: 1, 2
- dipyrromethane cofactor biosynthesis: 1, 1
- L-glutamate biosynthesis IV: 1, 3
- L-glutamine degradation II: 1, 3
- guadinomine B biosynthesis: 1, 1
- aminopropylcadaverine biosynthesis: 1, 1
- spermidine biosynthesis III: 1, 1
- PWY-5386-1: 1, 1
- L-glutamate degradation I: 1, 1
- ethene biosynthesis IV (engineered): 1, 1
- L-glutamate biosynthesis III: 1, 3
- trans-4-hydroxy-L-proline degradation II: 1, 2
- D-arabinose degradation III: 1, 2
- D-galacturonate degradation II: 1, 2
- D-glucarate degradation II: 1, 2
- D-glucuronate degradation II: 1, 2
- L-lyxonate degradation: 1, 2
- FeMo cofactor biosynthesis: 1, 1
- oxalate degradation IV: 1, 1
- type I lipoteichoic acid biosynthesis (S. aureus): 1, 2
- UDP-beta-L-rhamnose biosynthesis: 1, 1
- glycine degradation (Stickland reaction): 1, 1
- glycine biosynthesis III: 1, 2
- L-alanine degradation I: 1, 1
- ansatrienin biosynthesis: 1, 1
- PWY-8072: 1, 1
- PWY-8443: 1, 1
- UDP-2,3-diacetamido-2,3-dideoxy-alpha-D-mannuronate biosynthesis: 1, 1
- UDP-N-acetyl-alpha-D-galactosaminuronate biosynthesis: 1, 1
- L-aspartate degradation II (aerobic): 1, 2
- L-aspartate degradation III (anaerobic): 1, 2
- PWY-8419: 1, 2
- roseoflavin biosynthesis: 1, 1
- L-arginine degradation VII (arginase 3 pathway): 1, 1
- L-arginine degradation VI (arginase 2 pathway): 1, 1
- canavanine degradation: 1, 1
- putrescine biosynthesis III: 1, 1
- L-arginine degradation X (arginine monooxygenase pathway): 1, 2
- L-serine biosynthesis II: 1, 1
- formaldehyde oxidation IV (thiol-independent): 1, 1
- vancomycin resistance I: 1, 2
- PWY-8274: 1, 2
- 4-aminobutanoate degradation IV: 1, 1
- N-methylpyrrolidone degradation: 1, 1
- nicotine degradation II (pyrrolidine pathway): 1, 1
- fatty acid biosynthesis initiation (type I): 1, 1
- jadomycin biosynthesis: 1, 1
- L-cysteine degradation II: 1, 4
- adipate degradation: 1, 2
- phenylacetate degradation I (aerobic): 1, 2
- benzoyl-CoA degradation I (aerobic): 1, 2
- 3-oxoadipate degradation: 1, 2
- 4-methylcatechol degradation (ortho cleavage): 1, 2
- adipate biosynthesis: 1, 2
- glycerol-3-phosphate shuttle: 1, 1
- phosphatidate biosynthesis (yeast): 1, 1
- glycerol degradation I: 1, 1
- GDP-D-rhamnose biosynthesis: 1, 1
- GDP-N-formyl-alpha-D-perosamine biosynthesis: 1, 1
- GDP-6-deoxy-D-talose biosynthesis: 1, 1
- GDP-D-perosamine biosynthesis: 1, 1
- GDP-L-colitose biosynthesis: 1, 1
- GDP-mycosamine biosynthesis: 1, 1
- PWY-8225: 1, 1
- glutathione biosynthesis: 1, 1
- homoglutathione biosynthesis: 1, 1
- ergothioneine biosynthesis I (bacteria): 1, 1
- ophthalmate biosynthesis: 1, 1
- beta-alanine degradation I: 1, 2
- PWY-8120: 1, 2
- pyrimidine nucleobases salvage I: 1, 1
- 2-deoxy-D-ribose degradation I: 1, 1
- D-tagatose degradation: 1, 1
- aldoxime degradation: 1, 2
- L-citrulline degradation: 1, 1
- L-ornithine degradation II (Stickland reaction): 1, 1
- PWY-8187: 1, 1
- ARGDEGRAD-PWY2: 1, 1
- UDP-beta-L-arabinose biosynthesis I (from UDP-alpha-D-xylose): 1, 2
- myo-inositol degradation I: 1, 1
- D-arabitol degradation: 1, 1
- xylitol degradation: 1, 1
- D-xylose degradation I: 1, 1
- L-histidine degradation III: 1, 1
- geranyl diphosphate biosynthesis: 1, 1
- mono-trans, poly-cis decaprenyl phosphate biosynthesis: 1, 1
- (3S)-linalool biosynthesis: 1, 1
- linalool biosynthesis I: 1, 1
- ipsdienol biosynthesis: 1, 1
- viridicatumtoxin biosynthesis: 1, 1
- (3R)-linalool biosynthesis: 1, 1
- guanosine nucleotides degradation II: 1, 1
- drosopterin and aurodrosopterin biosynthesis: 1, 1
- taurine biosynthesis I: 1, 1
- taurine degradation III: 1, 1
- 4-aminobenzoate biosynthesis: 1, 2
- chloramphenicol biosynthesis: 1, 2
- D-gluconate degradation: 1, 1
- sorbitol biosynthesis II: 1, 1
- L-threonine biosynthesis: 1, 1
- L-arabinose degradation II: 1, 1
- pentose phosphate pathway (oxidative branch) I: 1, 1
- geranylgeranyl diphosphate biosynthesis: 1, 1
- fusicoccin A biosynthesis: 1, 1
- plaunotol biosynthesis: 1, 1
- paspaline biosynthesis: 1, 1
- brassicicene C biosynthesis: 1, 1
- ophiobolin F biosynthesis: 1, 1
- rosmarinic acid biosynthesis II: 1, 1
- (S)-reticuline biosynthesis II: 1, 1
- ferrichrome A biosynthesis: 1, 1
- L-homoserine biosynthesis: 1, 2
- ectoine biosynthesis: 1, 2
- 3-dehydroquinate biosynthesis II (archaea): 1, 2
- spermidine biosynthesis II: 1, 2
- norspermidine biosynthesis: 1, 2
- grixazone biosynthesis: 1, 2
- L-methionine biosynthesis IV: 1, 2
- cremeomycin biosynthesis: 1, 2
- PWY-6559-2: 1, 2
- DIBOA-glucoside biosynthesis: 1, 2
- gentisate degradation II: 1, 1
- D-xylose degradation IV: 1, 2
- D-xylose degradation VI: 1, 2
- L-arabinose degradation IV: 1, 2
- L-arabinose degradation V: 1, 2
- phenylethylamine degradation I: 1, 1
- phenylethylamine degradation II: 1, 1
- styrene degradation: 1, 1
- phenylethanol degradation: 1, 1
- glucose degradation (oxidative): 1, 1
- TYR-DEG-4HPAC: 1, 1
- catechol degradation to 2-hydroxypentadienoate II: 1, 1
- protocatechuate degradation III (para-cleavage pathway): 1, 1
- 4-amino-3-hydroxybenzoate degradation: 1, 1
- 2,3-dihydroxybenzoate degradation: 1, 1
- naphthalene degradation (aerobic): 1, 1
- carbaryl degradation: 1, 1
- nicotinate degradation III: 1, 4
- 3-dehydroquinate biosynthesis I: 1, 1
- L-arginine degradation XII: 1, 1
- fucose degradation: 1, 1
- 6-hydroxymethyl-dihydropterin diphosphate biosynthesis I: 1, 0
- tetrahydromethanopterin biosynthesis: 1, 0
- 6-hydroxymethyl-dihydropterin diphosphate biosynthesis II (Methanocaldococcus): 1, 0
- N-3-oxalyl-L-2,3-diaminopropanoate biosynthesis: 1, 2
- L-arginine degradation II (AST pathway): 1, 3
- cyclohexanol degradation: 1, 1
- nylon-6 oligomer degradation: 1, 1
- clavulanate biosynthesis: 1, 1
- D-galactarate degradation I: 1, 1
- di-trans,poly-cis-undecaprenyl phosphate biosynthesis: 1, 1
- taurine degradation I: 1, 1
- coenzyme M biosynthesis I: 1, 1
- L-lyxose degradation: 1, 1
- L-ascorbate degradation I (bacterial, anaerobic): 1, 1
- L-ascorbate degradation II (bacterial, aerobic): 1, 1
- sulfoacetaldehyde degradation II: 1, 1
- pyridoxal 5'-phosphate biosynthesis II: 1, 2
- PWY66-429: 1, 1
- L-glutamate biosynthesis V: 1, 1
- ammonia assimilation cycle II: 1, 1
- biotin biosynthesis from 8-amino-7-oxononanoate II: 1, 1
- biotin biosynthesis from 8-amino-7-oxononanoate III: 1, 1
- PYR-ACCOA-FROX: 1, 2
- L-selenocysteine biosynthesis I (bacteria): 1, 2
- L-selenocysteine biosynthesis II (archaea and eukaryotes): 1, 2
- queuosine biosynthesis: 1, 1
- queuosine biosynthesis III (queuosine salvage): 1, 1
- palmitate biosynthesis I (type I fatty acid synthase): 1, 1
- tetradecanoate biosynthesis (mitochondria): 1, 1
- L-cysteine biosynthesis II (tRNA-dependent): 1, 1
- galactolipid biosynthesis II: 1, 2
- gala-series glycosphingolipids biosynthesis: 1, 2
- nitrogen fixation II (flavodoxin): 1, 4
- Salmonella enterica serotype O:13 O antigen biosynthesis: 1, 1
- enterobacterial common antigen biosynthesis: 1, 1
- H. pylori 26695 O-antigen biosynthesis: 1, 1
- Escherichia coli serotype O:86 O antigen biosynthesis: 1, 1
- Escherichia coli serotype O:104 O antigen biosynthesis: 1, 1
- Escherichia coli serotype O:9a O antigen biosynthesis: 1, 1
- Escherichia coli serotype O:77/Salmonella enterica serotype O:6,14 O antigen biosynthesis: 1, 1
- Salmonella enterica serotype O:18 O antigen biosynthesis: 1, 1
- Salmonella enterica serotype O:6,7 O antigen biosynthesis: 1, 1
- Escherichia coli serotype O:15 O antigen biosynthesis: 1, 1
- Escherichia coli serotype O:7 O antigen biosynthesis: 1, 1
- Escherichia coli serotype O:8 O antigen biosynthesis: 1, 1
- Escherichia coli serotype O:55/Salmonella enterica serotype O:50 O antigen biosynthesis: 1, 1
- Escherichia coli serotype O:56 O antigen biosynthesis: 1, 1
- Escherichia coli serotype O:107 O antigen biosynthesis: 1, 1
- Escherichia coli serotype O:117 O antigen biosynthesis: 1, 1
- Escherichia coli serotype O:111/Salmonella enterica serotype O:35 O antigen biosynthesis: 1, 1
- Escherichia coli serotype O:128 O antigen biosynthesis: 1, 1
- Escherichia coli serotype O:157/Salmonella enterica serotype O:30 O antigen biosynthesis: 1, 1
- Escherichia coli serotype O:152 O antigen biosynthesis: 1, 1
- Escherichia coli serotype O:127 O antigen biosynthesis: 1, 1
- Shigella boydii serotype 6 O antigen biosynthesis: 1, 1
- Escherichia coli serotype O:169 O antigen biosynthesis: 1, 1
- Escherichia coli serotype O:183/Shigella boydii serotype O:10 O antigen biosynthesis: 1, 1
- Escherichia coli serotype O:21/Salmonella enterica serotype O:38 O antigen biosynthesis: 1, 1
- Salmonella enterica serotype O:39 O antigen biosynthesis: 1, 1
- Escherichia coli serotype O:71/Salmonella enterica serotype O:28ac O antigen biosynthesis: 1, 1
- Escherichia coli serotype O:51/Salmonella enterica serotype O:57 O antigen biosynthesis: 1, 1
- Escherichia coli serotype O:177 O antigen biosynthesis: 1, 1
- Escherichia coli serotype O:9 O antigen biosynthesis: 1, 1
- Escherichia coli serotype O:2 O antigen biosynthesis: 1, 1
- Escherichia coli serotype O:50 O antigen biosynthesis: 1, 1
- Escherichia coli serotype O:149/Shigella boydii serotype O1 O antigen biosynthesis: 1, 1
- Escherichia coli serotype O:52 O antigen biosynthesis: 1, 1
- Escherichia coli serotype O:49 O antigen biosynthesis: 1, 1
- pyruvate to cytochrome bo oxidase electron transfer: 1, 1
- pyruvate to cytochrome bd oxidase electron transfer: 1, 1
- L-malate degradation I: 1, 2
- cis-genanyl-CoA degradation: 1, 1
- cellulose biosynthesis: 1, 2
- hydrogen production I: 1, 1
- 5,6-dimethylbenzimidazole biosynthesis II (anaerobic): 1, 1
- PWY-8095: 1, 1
- PWY-8096: 1, 1
- PWY-8097: 1, 1
- sulfoquinovose degradation I: 1, 1
- sulfoquinovose degradation VI: 1, 1
- pyruvate fermentation to propanoate II (acrylate pathway): 1, 3
- pectin degradation I: 1, 1
- (1,4)-beta-D-xylan degradation: 1, 1
- fructan biosynthesis: 1, 1
- INULIN-DEGRADATION: 1, 1

Biomass reaction Bacterial Gram-positive biomass reaction: 36.5027 H2O + 0.0051655 TPP + 0.0051655 Riboflavin + 41.3099 ATP + 0.0051655 NAD + 0.302882 L-Glutamate + 0.302882 L-Glutamine + 0.0051655 NADP + 0.0051655 CoA + 0.0434227 UTP + 0.0051655 FAD + 0.131708 L-Methionine + 0.0051655 S-Adenosyl-L-methionine + 0.065235 GTP + 0.172124 L-Aspartate + 0.310489 L-Alanine + 0.475006 Glycine + 0.37563 L-Lysine + 0.00729445 Sulfate + 0.224427 L-Arginine + 0.0401912 CTP + 0.25153 L-Serine + 0.063239 L-Tryptophan + 0.204457 L-Phenylalanine + 0.128855 L-Tyrosine + 0.0660919 L-Cysteine + 0.0051655 Tetrahydrofolate + 0.0051655 10-Formyltetrahydrofolate + 0.0051655 5-Methyltetrahydrofolate + 0.403208 L-Leucine + 0.0142772 dATP + 0.0051655 Putrescine + 0.0950963 L-Histidine + 0.357086 L-Valine + 0.0277901 dGTP + 0.0051655 Spermidine + 0.0142772 TTP + 0.313818 L-Isoleucine + 0.0277901 dCTP + 0.00189232 Bactoprenyl diphosphate + 0.00729445 Co2+ + 0.0051655 Pyridoxal phosphate + 0.0051655 Heme + 0.00729445 Mn2+ + 0.00729445 Zn2+ + 0.186864 L-Proline + 0.216819 L-Threonine + 0.00729445 fe3 + 0.0051655 ACP + 0.172124 L-Asparagine + 0.00729445 Ca2+ + 0.00729445 Cu2+ + 0.00729445 Fe2+ + 0.00729445 K+ + 0.0051655 GSH + 0.00729445 Cl- + 0.00729445 Mg + 0.00868943 phosphatidylethanolamine dioctadecanoyl + 0.00868943 Diisoheptadecanoylphosphatidylethanolamine + 0.00868943 Dianteisoheptadecanoylphosphatidylethanolamine + 0.0051655 Calomide + 0.0051655 Siroheme + 0.00868943 Phosphatidylglycerol dioctadecanoyl + 0.00868943 Stearoylcardiolipin (B. subtilis) + 0.00868943 Diisoheptadecanoylphosphatidylglycerol + 0.00868943 Isoheptadecanoylcardiolipin (B. subtilis) + 0.00868943 Dianteisoheptadecanoylphosphatidylglycerol + 0.00868943 Anteisoheptadecanoylcardiolipin (B. subtilis) + 0.00189232 tcam + 0.00189232 Peptidoglycan polymer (n subunits) + 0.00189232 glycerol teichoic acid (n=45), linked, unsubstituted + 0.00189232 glycerol teichoic acid (n=45), linked, D-ala substituted + 0.00189232 glycerol teichoic acid (n=45), linked, glucose substituted + 0.00189232 Stearoyllipoteichoic acid (n=24), linked, unsubstituted + 0.00189232 Isoheptadecanoyllipoteichoic acid (n=24), linked, unsubstituted + 0.00189232 Anteisoheptadecanoyllipoteichoic acid (n=24), linked, unsubstituted + 0.00189232 Stearoyllipoteichoic acid (n=24), linked, glucose substituted + 0.00189232 Isoheptadecanoyllipoteichoic acid (n=24), linked, glucose substituted + 0.00189232 Anteisoheptadecanoyllipoteichoic acid (n=24), linked, glucose substituted + 0.00189232 Stearoyllipoteichoic acid (n=24), linked, N-acetyl-D-glucosamine + 0.00189232 Isoheptadecanoyllipoteichoic acid (n=24), linked, N-acetyl-D-glucosamine + 0.00189232 Anteisoheptadecanoyllipoteichoic acid (n=24), linked, N-acetyl-D-glucosamine + 0.00189232 Stearoyllipoteichoic acid (n=24), linked, D-alanine substituted + 0.00189232 Isoheptadecanoyllipoteichoic acid (n=24), linked, D-alanine substituted + 0.00189232 Anteisoheptadecanoyllipoteichoic acid (n=24), linked, D-alanine substituted => 0.285899 PPi + 41.2497 Phosphate + 41.257 H+ + 41.257 ADP + 0.0051655 Dimethylbenzimidazole + 0.0051655 apo-ACP + 0.0051655 Cobinamide + 0.00756929 Peptidoglycan polymer (n-1 subunits) + Biomass